Cellular response to anaerobic conditions in Saccharomyces cerevisiae S288C
Subsystem of The Consensus Genome-Scale Metabolic Model of Yeast (SysBioChalmers/overflow), a genome-scale metabolic model of Saccharomyces cerevisiae S288C. It holds 5 reactions and 2 genes.

1. succinate:NAD+ oxidoreductase, EC 1.3.1.6
   0.0232459 prot_P21375 [cytoplasm] + fumarate [mitochondrion] + H+ [mitochondrion] + NADH [mitochondrion] => NAD [mitochondrion] + succinate [mitochondrion]
   Genes: OSM1 [YJR051W]
   Note: added after new annotation (PR #142) | rxnDirection curated (PR #227)

2. soluble fumarate reductase, EC 1.3.1.6
   0.9171 prot_P32614 + FADH2 + fumarate => FAD + H+ + succinate  (cytoplasm)
   Genes: FRD1 [YEL047C]
   Evidence: PMID 22672422
   Note: model.S(601,351) curated (PR #222)

3. soluble fumarate reductase (reversible), EC 1.3.1.6
   0.9171 prot_P32614 + FAD + H+ + succinate => FADH2 + fumarate  (cytoplasm)
   Genes: FRD1 [YEL047C]
   Evidence: PMID 22672422
   Note: model.S(601,351) curated (PR #222)

4. fumarate reductase (FMN), EC 1.3.1.6
   0.9171 prot_P32614 + FMNH2 + fumarate => FMN + H+ + succinate  (cytoplasm)
   Genes: FRD1 [YEL047C]
   Evidence: PMID 22672422, 12393208
   Note: MetaNetX ID curated (PR #220) | alternative MetaNetX ID MNXR99636 (PR #220) | model.S(601,767) curated (PR #222)

5. fumarate reductase (FMN) (reversible), EC 1.3.1.6
   0.9171 prot_P32614 + FMN + H+ + succinate => FMNH2 + fumarate  (cytoplasm)
   Genes: FRD1 [YEL047C]
   Evidence: PMID 22672422, 12393208
   Note: MetaNetX ID curated (PR #220) | alternative MetaNetX ID MNXR99636 (PR #220) | model.S(601,767) curated (PR #222)